PHAs Metabolism in an organism or community that the file does not name
Subsystem of P1_D1 (Mvgnu/glyclact), a genome-scale metabolic model of an organism or community that the file does not name. It holds 4 reactions.
The model file names no subsystems; reactions are grouped by the subsystem or pathway that their identifiers have in BiGG, VMH, KEGG or MetaCyc, so a group may be only a fragment of its pathway.

reaction | equation | compartment | EC | gene rule | PMID
3 Hydroxyacyl ACPCoA Transacylase | (R)-3-Hydroxyoctanoyl-[acyl-carrier protein] + Coenzyme A <=> Acyl carrier protein + (R)-Hydroxyoctanoyl-CoA | cytosol | - | - | -
3R  3 Hydroxyacyl CoANADP oxidoreductase | 3-Oxooctanoyl-CoA + H+ + Nicotinamide adenine dinucleotide phosphate - reduced <=> (R)-Hydroxyoctanoyl-CoA + Nicotinamide adenine dinucleotide phosphate | cytosol | 1.1.1.36 | - | -
R 3 Hydroxyacid Acyl CoA Synthetase  C101 | 3 Hydroxy 4Z decenic acid + ATP + Coenzyme A => 3 Hydroxy 4Z decenoyl CoA + AMP + Diphosphate | cytosol | - | - | -
3 hydroxyacyl Coa dehydratase   R  3 hydroxy  4Z  decenyl CoA | 3 Hydroxy 4Z decenoyl CoA <=> 2 trans 4 cis decadienoyl CoA + H2O | cytosol | - | - | -